One subsystem of 553174.6 (emmamglass/ProbioticsAndWomensHealth), a genome-scale metabolic model of Prevotella melaninogenica ATCC 25845: 6 reactions and 18 genes.
The model file names no subsystems; reactions are grouped by the subsystem or pathway that their identifiers have in BiGG, VMH, KEGG or MetaCyc, so a group may be only a fragment of its pathway.
Identifiers like tfa:BW733_11380 are KEGG genes, often of other species, which seem to stand in for this genome's matching genes.

1. Hydrogen selenide:NADP+ oxidoreductase, EC 1.8.1.-, 1.8.1.9
   Selenite + 3 NADPH + 4 H+ ⇌ Selenide + 3 H2O + 3 NADP  (cytosol)
   Genes: tfa:BW733_11380 or mdx:BTO20_18380 or aeq:AEQU_1144 or mhad:B586_16720 or tnr:Thena_0898 or pmz:HMPREF0659_A6627

2. Selenide,Water Dikinase, EC 2.7.9.3
   H2O + ATP + Selenide ⇌ Selenophosphate + Phosphate + AMP + H+  (cytosol)
   Genes: bmed:GYM46_14115

3. methaneselenol:NADP+ oxidoreductase, EC 1.8.1.9
   Methylselenic acid + 2 NADPH + 3 H+ ⇌ Methaneselenol + 2 H2O + 2 NADP  (cytosol)
   Genes: tfa:BW733_11380 or mdx:BTO20_18380 or aeq:AEQU_1144 or mhad:B586_16720 or tnr:Thena_0898 or pmz:HMPREF0659_A6627

4. ATP:selenate adenylyltransferase, EC 2.7.7.4
   Selenate + ATP ⇌ PPi + Adenylylselenate  (cytosol)
   Genes: fer:FNB15_04195 or swd:Swoo_1687 or apb:SAR116_1532 or rpc:RPC_4017 or mfn:Ga0123462_0407 or aar:Acear_2132 or nde:NIDE0411

5. Selenocystathionine L-homocysteine-lyase (deaminating), EC 4.4.1.8
   Selenocystathionine + H2O ⇌ NH3 + Pyruvate + Selenohomocysteine  (cytosol)
   Genes: pmz:HMPREF0659_A5992

6. 5-methyltetrahydropteroyltri-L-glutamate:L-selenohomocysteine Se-methyltransferase, EC 2.1.1.13, 2.1.1.14
   5-Methyltetrahydropteroyltri-L-glutamate + Selenohomocysteine ⇌ Tetrahydropteroyltri-L-glutamate + Selenomethionine  (cytosol)
   Genes: daa:AKL17_2636 or pmz:HMPREF0659_A6783 or pet:PEIBARAKI_5068

Genes: daa:AKL17_2636, pmz:HMPREF0659_A6783, pet:PEIBARAKI_5068, tfa:BW733_11380, mdx:BTO20_18380, aeq:AEQU_1144, mhad:B586_16720, tnr:Thena_0898, pmz:HMPREF0659_A6627, fer:FNB15_04195, swd:Swoo_1687, apb:SAR116_1532, rpc:RPC_4017, mfn:Ga0123462_0407, aar:Acear_2132, nde:NIDE0411, bmed:GYM46_14115, pmz:HMPREF0659_A5992

Subsystem: Selenocompound metabolism